One subsystem of AGORA2 Escherichia coli G58 1, a genome-scale metabolic model of Escherichia coli G58 1, version 2.01: 3 reactions and 2 genes.

reaction | equation | compartment | EC | gene rule | PMID
3-oxoadipyl-CoA thiolase | CoA + 3-Oxoadipyl-CoA → Acetyl-CoA + Succinyl-CoA | cytosol | 2.3.1.174 | - | -
1,2-dihydrodihydroxybenzoate dehydrogenase | cis-1,2-dihydroxycyclohexa-3,5-diene-1-carboxylate + NAD+ → Catechol + CO2 + H+ + NADH | cytosol | 1.3.1.25 | WP_000347651.1 | -
benzoylformate carboxy-lyase | Benzoylformate + H+ ⇌ Benzaldehyde + CO2 | cytosol | - | BE95_RS12245 | -

Subsystem: Benzoate degradation